One subsystem of Burkholderia_xenovorans_LB400_SEED_model (yw595/SEED), a genome-scale metabolic model of Paraburkholderia xenovorans LB400: 5 reactions and 5 genes.

- NAD + beta-D-Glucose ⇌ NADH + H+ + Gluconolactone in the cytosol. beta-D-Glucose:NAD+ 1-oxoreductase (EC 1.1.1.47), encoded by peg.6730.
- NADP + beta-D-Glucose ⇌ NADPH + H+ + Gluconolactone in the cytosol. beta-D-Glucose:NADP+ 1-oxoreductase (EC 1.1.1.47), encoded by peg.6730.
- H2O + Gluconolactone ⇌ H+ + GLCN in the cytosol. D-Glucono-1,5-lactone lactonohydrolase (EC 3.1.1.17), encoded by peg.6563.
- GLCN → H2O + 2-keto-3-deoxygluconate in the cytosol. D-gluconate hydro-lyase (EC 4.2.1.39), encoded by peg.5212.
- H2O + 6-phospho-D-glucono-1-5-lactone ⇌ H+ + 6-Phospho-D-gluconate in the cytosol. 6-Phospho-D-glucono-1,5-lactone lactonohydrolase (EC 3.1.1.31), encoded by (peg.286) or (peg.3587).

Subsystem: Entner-Doudoroff Pathway